Exchange and demand reactions in an organism or community that the file does not name
Subsystem of Model Exported from COBRA Toolbox (pwendering/COMMIT), a genome-scale metabolic model of an organism or community that the file does not name. It holds 73 reactions.

Boundary reactions, cytosol, leaves the system: Biomass.
Boundary reactions, extracellular space, both ways: H2O; PPi; D-Glucose; Mn2+; Zinc; Cu2+; Calcium; Chloride; Co2+; Potassium; Magnesium; Fe2+; Fe3+; Sulfate.
Boundary reactions, extracellular space, leaves the system: MNXM1063; Carbon monoxide; L-Proline; MNXM132; MNXM138; CO2; MNXM146119; Undecaprenyl diphosphate galactose-rhamnose-mannose-abequose-acetyl; D-Alanine; Uracil; Ammonium; MNXM1617; Propionate (n-C3:0); Maltose; MNXM195; H+; Glycolate; D-Ribose; Protoheme; Succinate; Acetate; MNXM274; MNXM280; Oxalate; Glycine; MNXM301; MNXM303; MNXM310; MNXM322; L-Alanine; D-Gluconate; MNXM34; MNXM356; D-Galactose; Formate; Pyridoxine; MNXM458; MNXM477; MNXM493; O2; Maltoheptaose; Glycerol 3-phosphate; Amylotriose; MNXM742; Acetaldehyde; MNXM789; MNXM872; Trehalose; L-Glutamate; Hydrogen sulfide; Glycerol; Fumarate; MNXM97048; Phosphate; Fe2+; Fe3+; Pyruvate; Sulfate.